AGORA2 Bifidobacterium bifidum PRL2010: Ubiquinone and other terpenoid-quinone biosynthesis
Organism: Bifidobacterium bifidum PRL2010
20 reactions and 2 genes.

1. Chorismate pyruvate lyase, EC 4.1.3.40
   chorismate -> 4-hydroxybenzoate + Pyruvate  (cytosol)

2. Hydroxybenzoate octaprenyltransferase, EC 2.5.1.39
   4-hydroxybenzoate + all-trans-Octaprenyl diphosphate -> 3-Octaprenyl-4-hydroxybenzoate + Diphosphate  (cytosol)

3. Octaprenyl-hydroxybenzoate decarboxylase, EC 4.1.1.-
   3-Octaprenyl-4-hydroxybenzoate + H+ -> 2-Octaprenylphenol + CO2  (cytosol)

4. 2-Octaprenylphenol hydroxylase (anaerobic)
   2-Octaprenylphenol + 2 ATP + 3 H2O + NAD+ -> 2-Octaprenyl-6-hydroxyphenol + 2 ADP + 3 H+ + NADH + 2 phosphate  (cytosol)

5. 2-octaprenyl-6-hydroxyphenol methylase, EC 2.1.1.222, 2.1.1.64
   2-Octaprenyl-6-hydroxyphenol + S-Adenosyl-L-methionine -> 2-Octaprenyl-6-methoxyphenol + S-Adenosyl-L-homocysteine + H+  (cytosol)

6. 2-octaprenyl-6-methoxyphenol hydroxylase (anaerobic), EC 1.14.13.-
   2-Octaprenyl-6-methoxyphenol + 2 ATP + 3 H2O + NAD+ -> 2-Octaprenyl-6-methoxy-1,4-benzoquinol + 2 ADP + 3 H+ + NADH + 2 phosphate  (cytosol)

7. 2-Octaprenyl-6-methoxy-benzoquinol methylase, EC 2.1.1.201
   2-Octaprenyl-6-methoxy-1,4-benzoquinol + S-Adenosyl-L-methionine -> 2-Octaprenyl-3-methyl-6-methoxy- 1,4-benzoquinol + S-Adenosyl-L-homocysteine + H+  (cytosol)

8. 2-Octaprenyl-3-methyl-6-methoxy-1,4-benzoquinol hydroxylase (anaerobic), EC 1.14.13.-
   2-Octaprenyl-3-methyl-6-methoxy- 1,4-benzoquinol + 2 ATP + 3 H2O + NAD+ -> 2-Octaprenyl-3-methyl-5-hydroxy-6-methoxy-1,4-benzoquinol + 2 ADP + 3 H+ + NADH + 2 phosphate  (cytosol)

9. 3-Dimethylubiquinonol 3-methyltransferase, EC 2.1.1.64
   2-Octaprenyl-3-methyl-5-hydroxy-6-methoxy-1,4-benzoquinol + S-Adenosyl-L-methionine -> S-Adenosyl-L-homocysteine + H+ + Ubiquinol-8  (cytosol)

10. S-adenosylmethione:2-demthylmenaquinone methyltransferase (menaquinone 7), reversed, EC 2.1.1.163
   S-Adenosyl-L-homocysteine + H+ + Menaquinone 7 -> 2-Demethylmenaquinone 7 + S-Adenosyl-L-methionine  (cytosol)

11. 1,4-dihydroxy-2-naphthoate polyprenyltransferase, EC 2.5.1.74
   2-Demethylmenaquinone 7 + CO2 + NADH + Diphosphate -> 1,4-Dihydroxy-2-naphthoate + all-trans-Heptaprenyl diphosphate + NAD+  (cytosol)

12. 1,4-dihydroxy-2-naphthoate octaprenyltransferase (EC 2.5.1.74)
   1,4-Dihydroxy-2-naphthoate + Phytyl diphosphate <-> CO2 + Demethylphylloquinone + H+ + Diphosphate  (cytosol)
   Genes: 702459.6.peg.1558

13. 1,4-dihydroxy-2-naphthoate octaprenyltransferase
   1,4-Dihydroxy-2-naphthoate + all-trans-Octaprenyl diphosphate -> 2-Demethylmenaquinone 8 + CO2 + H+ + Diphosphate  (cytosol)
   Genes: 702459.3.1541.peg

14. S-adenosylmethione:2-demthylmenaquinone methyltransferase (menaquinone 8)
   2-Demethylmenaquinone 8 + S-Adenosyl-L-methionine <-> S-Adenosyl-L-homocysteine + H+ + Menaquinone 8  (cytosol)

15. 1,4-dihydroxy-2-naphthoate octaprenyltransferase, EC 2.5.1.74
   1,4-Dihydroxy-2-naphthoate + H+ + all-trans-Octaprenyl diphosphate -> 2-Demethylmenaquinol 8 + CO2 + Diphosphate  (cytosol)
   Genes: 702459.6.peg.1558

16. 2 succinyl 6 hydroxy 2 4 cyclohexadiene 1 carboxylate synthase, EC 4.2.99.20, 2.2.1.9
   2-Oxoglutarate + H+ + Isochorismate <-> 2-Succinyl-6-hydroxy-2,4-cyclohexadiene-1-carboxylate + CO2 + Pyruvate  (cytosol)

17. O-succinylbenzoate-CoA synthase, EC 4.2.1.-
   2-Succinyl-6-hydroxy-2,4-cyclohexadiene-1-carboxylate -> H2O + o-Succinylbenzoate  (cytosol)

18. o-succinylbenzoate-CoA ligase, EC 6.2.1.26
   ATP + CoA + o-Succinylbenzoate -> AMP + Diphosphate + O-Succinylbenzoyl-CoA  (cytosol)

19. naphthoate synthase, EC 4.1.3.36
   O-Succinylbenzoyl-CoA -> CoA + 1,4-Dihydroxy-2-naphthoate  (cytosol)

20. isochorismate synthase, EC 5.4.99.6
   chorismate <-> Isochorismate  (cytosol)